Valine, leucine, and isoleucine metabolism in Methylovorus glucosetrophus SIP3 4
Subsystem of EMBL GEMs Methylovorus glucosetrophus SIP3 4, a genome-scale metabolic model of Methylovorus glucosetrophus SIP3 4. It holds 15 reactions and 11 genes.
The model file names no subsystems; reactions are grouped by the subsystem or pathway that their identifiers have in BiGG, VMH, KEGG or MetaCyc, so a group may be only a fragment of its pathway.

1. Acetolactate synthase (ACLS), EC 2.2.1.6
   H+ + 2 Pyruvate -> (S)-2-Acetolactate + CO2  (cytosol)
   Genes: WP_013441439.1 and WP_015829479.1

2. Ketol-acid reductoisomerase (2,3-dihydroxy-3-methylbutanoate) (KARA1), EC 1.1.1.86
   (R)-2,3-Dihydroxy-3-methylbutanoate + NADP+ <-> (S)-2-Acetolactate + H+ + NADPH  (cytosol)
   Genes: WP_013441438.1

3. Dihydroxy-acid dehydratase (2,3-dihydroxy-3-methylbutanoate) (DHAD1), EC 4.2.1.9
   (R)-2,3-Dihydroxy-3-methylbutanoate -> 3-Methyl-2-oxobutanoate + H2O  (cytosol)
   Genes: WP_015829299.1

4. 2-isopropylmalate synthase (IPPS), EC 2.3.3.13
   3-Methyl-2-oxobutanoate + Acetyl-CoA + H2O -> 3-Carboxy-3-hydroxy-4-methylpentanoate + CoA + H+  (cytosol)
   Genes: WP_015830519.1 or WP_015830788.1

5. 2-isopropylmalate hydratase (IPPMIb), EC 4.2.1.33
   2-Isopropylmaleate + H2O <-> 3-Carboxy-3-hydroxy-4-methylpentanoate  (cytosol)
   Genes: WP_015830223.1 or (WP_015830221.1 and WP_015830223.1)

6. Valine transaminase (VALTA), EC 2.6.1.6
   2-Oxoglutarate + L-Valine <-> 3-Methyl-2-oxobutanoate + L-Glutamate  (cytosol)
   Genes: WP_041362837.1

7. Isoleucine transaminase (ILETA), EC 2.6.1.42
   2-Oxoglutarate + L-Isoleucine <-> (S)-3-Methyl-2-oxopentanoate + L-Glutamate  (cytosol)
   Genes: WP_041362837.1

8. Leucine transaminase (irreversible) (LEUTAi), EC 2.6.1.67
   4-Methyl-2-oxopentanoate + L-Glutamate -> 2-Oxoglutarate + L-Leucine  (cytosol)
   Genes: WP_041362837.1

9. 3-isopropylmalate dehydrogenase (IPMD), EC 1.1.1.85
   3-Carboxy-2-hydroxy-4-methylpentanoate + NAD+ -> 3-Carboxy-4-methyl-2-oxopentanoate + H+ + NADH  (cytosol)
   Genes: WP_015830220.1

10. 2-Oxo-4-methyl-3-carboxypentanoate decarboxylation (OMCDC), EC 1.1.1.85
   3-Carboxy-4-methyl-2-oxopentanoate + H+ -> 4-Methyl-2-oxopentanoate + CO2  (cytosol)
   Genes: none (spontaneous)

11. 3-isopropylmalate dehydratase (IPPMIa), EC 4.2.1.33
   3-Carboxy-2-hydroxy-4-methylpentanoate <-> 2-Isopropylmaleate + H2O  (cytosol)
   Genes: WP_015830223.1 or (WP_015830221.1 and WP_015830223.1)

12. L-threonine deaminase (THRD_L), EC 4.3.1.19
   L-Threonine -> 2-Oxobutanoate + Ammonium  (cytosol)
   Genes: WP_015829182.1

13. 2-aceto-2-hydroxybutanoate synthase (ACHBS), EC 2.2.1.6
   2-Oxobutanoate + H+ + Pyruvate -> (S)-2-Aceto-2-hydroxybutanoate + CO2  (cytosol)
   Genes: WP_013441439.1 and WP_015829479.1

14. Ketol-acid reductoisomerase (2-Acetolactate) (KARA2), EC 1.1.1.86
   (S)-2-Aceto-2-hydroxybutanoate + H+ + NADPH <-> (R)-2,3-Dihydroxy-3-methylpentanoate + NADP+  (cytosol)
   Genes: WP_013441438.1

15. Dihydroxy-acid dehydratase (2,3-dihydroxy-3-methylpentanoate) (DHAD2), EC 4.2.1.9
   (R)-2,3-Dihydroxy-3-methylpentanoate -> (S)-3-Methyl-2-oxopentanoate + H2O  (cytosol)
   Genes: WP_015829299.1

Genes: WP_013441439.1, WP_015829479.1, WP_015829299.1, WP_041362837.1, WP_015830220.1, WP_015830223.1, WP_015830221.1, WP_015830519.1, WP_015830788.1, WP_013441438.1, WP_015829182.1